Pathway: Carbon metabolism - Corynebacterium ulcerans 05146
KEGG pathway cuz01200
Organism: Corynebacterium ulcerans 05146 (Prokaryotes > Bacteria > Actinomycetota > Corynebacterium)
Derived from the reference map by orthology, which does not show that the pathway is active here.
Only part of this genome's gene assignments is listed here.
Class: Pathway map

Carbon metabolism is the most basic aspect of life. This map presents an overall view of central carbon metabolism, where the number of carbons is shown for each compound denoted by a circle, excluding a cofactor (CoA, CoM, THF, or THMPT) that is replaced by an asterisk. The map contains carbon utilization pathways of glycolysis (map00010), pentose phosphate pathway (map00030), and citrate cycle (map00020), and six known carbon fixation pathways (map00710 and map00720) as well as some pathways of methane metabolism (map00680). The six carbon fixation pathways are: (1) reductive pentose phosphate cycle (Calvin cycle) in plants and cyanobacteria that perform oxygenic photosynthesis, (2) reductive citrate cycle in photosynthetic green sulfur bacteria and some chemolithoautotrophs, (3) 3-hydroxypropionate bi-cycle in photosynthetic green nonsulfur bacteria, two variants of 4-hydroxybutyrate pathways in Crenarchaeota called (4) hydroxypropionate-hydroxybutyrate cycle and (5) dicarboxylate-hydroxybutyrate cycle, and (6) reductive acetyl-CoA pathway in methanogenic bacteria.

Pentose phosphate pathway (Pentose phosphate cycle) (module M00004, complete in this genome):
1. beta-D-Glucose 6-phosphate => D-Glucono-1,5-lactone 6-phosphate. beta-D-Glucose 6-phosphate + NADP+ <=> D-Glucono-1,5-lactone 6-phosphate + NADPH + H+ (R02736, EC 1.1.1.363, 1.1.1.49). Catalysed by glucose-6-phosphate 1-dehydrogenase: zwf (Cul05146_1239). Alternatively: beta-D-Glucose 6-phosphate + NAD+ <=> D-Glucono-1,5-lactone 6-phosphate + NADH + H+ (R10907, EC 1.1.1.363). Catalysed by glucose-6-phosphate 1-dehydrogenase: zwf.
2. D-Glucono-1,5-lactone 6-phosphate => 6-Phospho-D-gluconate. D-Glucono-1,5-lactone 6-phosphate + H2O <=> 6-Phospho-D-gluconate (R02035, EC 3.1.1.31). Catalysed by 6-phosphogluconolactonase: pgl (Cul05146_1241).
3. 6-Phospho-D-gluconate => D-Ribulose 5-phosphate. 6-Phospho-D-gluconate + NADP+ <=> D-Ribulose 5-phosphate + CO2 + NADPH + H+ (R01528, EC 1.1.1.44). Catalysed by 6-phosphogluconate dehydrogenase: gnd (Cul05146_1139). Alternatively: 6-Phospho-D-gluconate + NAD+ <=> D-Ribulose 5-phosphate + CO2 + NADH + H+ (R10221, EC 1.1.1.343). Catalysed by 6-phosphogluconate dehydrogenase: gnd.
4. D-Ribulose 5-phosphate <=> D-Xylulose 5-phosphate (R01529, EC 5.1.3.1). Catalysed by ribulose-phosphate 3-epimerase: rpe (Cul05146_1257).
5. From the product of step 3: D-Ribulose 5-phosphate <=> D-Ribose 5-phosphate. D-Ribose 5-phosphate <=> D-Ribulose 5-phosphate (R01056, EC 5.3.1.6). Catalysed by ribose 5-phosphate isomerase B: ripB (Cul05146_1767).
6. D-Ribose 5-phosphate + D-Xylulose 5-phosphate <=> Sedoheptulose 7-phosphate + D-Glyceraldehyde 3-phosphate. Sedoheptulose 7-phosphate + D-Glyceraldehyde 3-phosphate <=> D-Ribose 5-phosphate + D-Xylulose 5-phosphate (R01641, EC 2.2.1.1). Catalysed by transketolase: tkt (Cul05146_1237).
7. Sedoheptulose 7-phosphate + D-Glyceraldehyde 3-phosphate <=> D-Erythrose 4-phosphate + D-Fructose 6-phosphate (R08575, EC 2.2.1.2). Catalysed by transaldolase: tal (Cul05146_1238).
8. D-Erythrose 4-phosphate + D-Xylulose 5-phosphate <=> D-Fructose 6-phosphate + D-Glyceraldehyde 3-phosphate. D-Fructose 6-phosphate + D-Glyceraldehyde 3-phosphate <=> D-Erythrose 4-phosphate + D-Xylulose 5-phosphate (R01067, EC 2.2.1.1). Catalysed by transketolase: tkt.
9. D-Fructose 6-phosphate <=> alpha-D-Glucose 6-phosphate. alpha-D-Glucose 6-phosphate <=> D-Fructose 6-phosphate (R13199, EC 5.3.1.9). Catalysed by glucose-6-phosphate isomerase: pgi (Cul05146_0738).
10. alpha-D-Glucose 6-phosphate <=> beta-D-Glucose 6-phosphate (R02739, EC 5.3.1.9). Catalysed by glucose-6-phosphate isomerase: pgi.

Glycolysis (Embden-Meyerhof pathway), glucose => pyruvate (module M00001, complete in this genome):
1. alpha-D-Glucose => alpha-D-Glucose 6-phosphate. ATP + alpha-D-Glucose <=> ADP + alpha-D-Glucose 6-phosphate (R01786, EC 2.7.1.2). Catalysed by glucokinase: glk (Cul05146_1577), nanK (Cul05146_2279). Alternatively: Polyphosphate + alpha-D-Glucose <=> Polyphosphate + alpha-D-Glucose 6-phosphate (R02189, EC 2.7.1.63). Catalysed by polyphosphate glucokinase: ppgK (Cul05146_1349).
2. alpha-D-Glucose 6-phosphate <=> D-Fructose 6-phosphate. Reaction R13199 (pgi), as in step 9 of module M00004.
3. D-Fructose 6-phosphate => D-Fructose 1,6-bisphosphate. ATP + D-Fructose 6-phosphate <=> ADP + D-Fructose 1,6-bisphosphate (R00756, EC 2.7.1.11). Catalysed by ATP-dependent phosphofructokinase / diphosphate-dependent phosphofructokinase: pfkA (Cul05146_0996).
4. D-Fructose 1,6-bisphosphate <=> Glycerone phosphate + D-Glyceraldehyde 3-phosphate (R01068, EC 4.1.2.13). Catalysed by fructose-bisphosphate aldolase, class II: fbaA (Cul05146_2056).
5. Glycerone phosphate <=> D-Glyceraldehyde 3-phosphate. D-Glyceraldehyde 3-phosphate <=> Glycerone phosphate (R01015, EC 5.3.1.1). Catalysed by triosephosphate isomerase (TIM): tpiA (Cul05146_1244).
6. D-Glyceraldehyde 3-phosphate <=> 3-Phospho-D-glyceroyl phosphate. D-Glyceraldehyde 3-phosphate + Orthophosphate + NAD+ <=> 3-Phospho-D-glyceroyl phosphate + NADH + H+ (R01061, EC 1.2.1.12). Catalysed by glyceraldehyde 3-phosphate dehydrogenase (phosphorylating): gap (Cul05146_0795), gapA (Cul05146_1246).
7. 3-Phospho-D-glyceroyl phosphate <=> 3-Phospho-D-glycerate. ATP + 3-Phospho-D-glycerate <=> ADP + 3-Phospho-D-glyceroyl phosphate (R01512, EC 2.7.2.3). Catalysed by phosphoglycerate kinase: pgk (Cul05146_1245).
8. 3-Phospho-D-glycerate <=> 2-Phospho-D-glycerate. 2-Phospho-D-glycerate <=> 3-Phospho-D-glycerate (R01518, EC 5.4.2.11). Catalysed by 2,3-bisphosphoglycerate-dependent phosphoglycerate mutase: gpmA (Cul05146_0326).
9. 2-Phospho-D-glycerate <=> Phosphoenolpyruvate. 2-Phospho-D-glycerate <=> Phosphoenolpyruvate + H2O (R00658, EC 4.2.1.11). Catalysed by enolase 1/2/3: eno (Cul05146_0818).
10. Phosphoenolpyruvate => Pyruvate. ATP + Pyruvate <=> ADP + Phosphoenolpyruvate (R00200, EC 2.7.1.40). Catalysed by pyruvate kinase: pyk (Cul05146_1506).

Citrate cycle (TCA cycle, Krebs cycle) (module M00009, complete in this genome):
1. Acetyl-CoA + Oxaloacetate <=> Citrate. Citrate + CoA <=> Acetyl-CoA + H2O + Oxaloacetate (R00351, EC 2.3.3.1). Catalysed by citrate synthase: gltA (Cul05146_0700).
2. Citrate => Isocitrate. Citrate <=> cis-Aconitate + H2O (R01325, EC 4.2.1.3). Catalysed by aconitate hydratase: acn (Cul05146_1216). Then: Isocitrate <=> cis-Aconitate + H2O (R01900, EC 4.2.1.3). Catalysed by aconitate hydratase: acn. Alternatively: Citrate <=> Isocitrate (R01324, EC 4.2.1.3). Catalysed by aconitate hydratase: acn.
3. Isocitrate => 2-Oxoglutarate. Isocitrate + NADP+ <=> Oxalosuccinate + NADPH + H+ (R01899, EC 1.1.1.42). Catalysed by isocitrate dehydrogenase: icd (Cul05146_0542). Then: Oxalosuccinate <=> 2-Oxoglutarate + CO2 (R00268, EC 1.1.1.42). Catalysed by isocitrate dehydrogenase: icd. Alternatively: Isocitrate + NADP+ <=> 2-Oxoglutarate + CO2 + NADPH + H+ (R00267, EC 1.1.1.42). Catalysed by isocitrate dehydrogenase: icd.
4. 2-Oxoglutarate + Enzyme N6-(lipoyl)lysine => [Dihydrolipoyllysine-residue succinyltransferase] S-succinyldihydrolipoyllysine. 2-Oxoglutarate + Thiamin diphosphate <=> 3-Carboxy-1-hydroxypropyl-ThPP + CO2 (R00621, EC 1.2.4.2). Catalysed by multifunctional 2-oxoglutarate metabolism enzyme: odhA (Cul05146_0907). Then: 3-Carboxy-1-hydroxypropyl-ThPP + Enzyme N6-(lipoyl)lysine <=> [Dihydrolipoyllysine-residue succinyltransferase] S-succinyldihydrolipoyllysine + Thiamin diphosphate (R03316, EC 1.2.4.2). Catalysed by multifunctional 2-oxoglutarate metabolism enzyme: odhA. Alternatively: 2-Oxoglutarate + Enzyme N6-(lipoyl)lysine <=> [Dihydrolipoyllysine-residue succinyltransferase] S-succinyldihydrolipoyllysine + CO2 (R01700, EC 1.2.4.2). Catalysed by multifunctional 2-oxoglutarate metabolism enzyme: odhA.
5. [Dihydrolipoyllysine-residue succinyltransferase] S-succinyldihydrolipoyllysine => Succinyl-CoA + Enzyme N6-(dihydrolipoyl)lysine. Succinyl-CoA + Enzyme N6-(dihydrolipoyl)lysine <=> CoA + [Dihydrolipoyllysine-residue succinyltransferase] S-succinyldihydrolipoyllysine (R02570, EC 2.3.1.61). Catalysed by multifunctional 2-oxoglutarate metabolism enzyme: odhA.
6. Enzyme N6-(dihydrolipoyl)lysine => Enzyme N6-(lipoyl)lysine. Enzyme N6-(dihydrolipoyl)lysine + NAD+ <=> Enzyme N6-(lipoyl)lysine + NADH + H+ (R07618, EC 1.8.1.4). Catalysed by dihydrolipoyl dehydrogenase: lpd (Cul05146_0306).
7. Succinyl-CoA <=> Succinate. Succinyl-CoA + Acetate <=> Acetyl-CoA + Succinate (R10343, EC 2.8.3.18). Catalysed by succinyl-CoA:acetate CoA-transferase: cat (Cul05146_1888).
8. Succinate <=> Fumarate. Quinone + Succinate <=> Hydroquinone + Fumarate (R02164, EC 1.3.5.1). Catalysed by succinate dehydrogenase flavoprotein subunit: sdhA (Cul05146_0309); succinate dehydrogenase iron-sulfur subunit: sdhB (Cul05146_0310); succinate dehydrogenase cytochrome b subunit: sdhC (Cul05146_0308).
9. Fumarate <=> (S)-Malate. (S)-Malate <=> Fumarate + H2O (R01082, EC 4.2.1.2). Catalysed by fumarate hydratase, class II: fumC (Cul05146_0843).
10. (S)-Malate => Oxaloacetate. (S)-Malate + NAD+ <=> Oxaloacetate + NADH + H+ (R00342, EC 1.1.1.37). Catalysed by malate dehydrogenase: mdh (Cul05146_1755). Alternatively: (S)-Malate + Quinone <=> Oxaloacetate + Hydroquinone (R00361, EC 1.1.5.4). Catalysed by malate dehydrogenase (quinone): mqo (Cul05146_1439).

Glycine cleavage system (module M00621, complete in this genome):
1. Glycine + Lipoylprotein <=> [Protein]-S8-aminomethyldihydrolipoyllysine + CO2 (R03425, EC 1.4.4.2). Catalysed by glycine cleavage system P protein (glycine dehydrogenase): gcvP (Cul05146_1597).
2. [Protein]-S8-aminomethyldihydrolipoyllysine + Tetrahydrofolate <=> Dihydrolipoylprotein + 5,10-Methylenetetrahydrofolate + Ammonia (R04125, EC 2.1.2.10). Catalysed by glycine cleavage system T protein (aminomethyltransferase): gcvT (Cul05146_1598).
3. Dihydrolipoylprotein => Lipoylprotein. Dihydrolipoylprotein + NAD+ <=> Lipoylprotein + NADH + H+ (R03815, EC 1.8.1.4). Catalysed by dihydrolipoyl dehydrogenase: lpd.
4. From the substrate of step 2: Glycine + Tetrahydrofolate => Ammonia + 5,10-Methylenetetrahydrofolate. Glycine + Tetrahydrofolate + NAD+ <=> 5,10-Methylenetetrahydrofolate + Ammonia + CO2 + NADH + H+ (R01221, EC 1.4.1.27). Catalysed by glycine cleavage system P protein (glycine dehydrogenase): gcvP; dihydrolipoyl dehydrogenase: lpd; glycine cleavage system T protein (aminomethyltransferase): gcvT; glycine cleavage system H protein: gcvH (Cul05146_1599).

Serine biosynthesis, glycerate-3P => serine (module M00020, complete in this genome):
1. 3-Phospho-D-glycerate => 3-Phosphonooxypyruvate. 3-Phospho-D-glycerate + NAD+ <=> 3-Phosphonooxypyruvate + NADH + H+ (R01513, EC 1.1.1.95). Catalysed by D-3-phosphoglycerate dehydrogenase / 2-oxoglutarate reductase: serA (Cul05146_1014).
2. 3-Phosphonooxypyruvate => O-Phospho-L-serine. O-Phospho-L-serine + 2-Oxoglutarate <=> 3-Phosphonooxypyruvate + L-Glutamate (R04173, EC 2.6.1.52). Catalysed by phosphoserine aminotransferase: serC (Cul05146_0698).
3. O-Phospho-L-serine => L-Serine. O-Phospho-L-serine + H2O <=> L-Serine + Orthophosphate (R00582, EC 3.1.3.3). Catalysed by phosphoserine phosphatase: serB2 (Cul05146_1834).

Propanoyl-CoA metabolism, propanoyl-CoA => succinyl-CoA (module M00741, complete in this genome):
1. Propanoyl-CoA => (S)-Methylmalonyl-CoA. ATP + Propanoyl-CoA + HCO3- <=> ADP + Orthophosphate + (S)-Methylmalonyl-CoA (R01859, EC 6.4.1.3). Catalysed by acetyl-CoA/propionyl-CoA/long-chain acyl-CoA carboxylase, biotin carboxylase, biotin carboxyl carrier protein: accBC (Cul05146_0567); propionyl-CoA/long-chain acyl-CoA carboxylase carboxyl transferase subunit: pccB1 (Cul05146_0576), pccB2 (Cul05146_0577); acyl-CoA carboxylase epsilon subunit: accE (Cul05146_0575).
2. (S)-Methylmalonyl-CoA => (R)-Methylmalonyl-CoA. (R)-Methylmalonyl-CoA <=> (S)-Methylmalonyl-CoA (R02765, EC 5.1.99.1). Catalysed by methylmalonyl-CoA/ethylmalonyl-CoA epimerase: Cul05146_0968.
3. (R)-Methylmalonyl-CoA <=> Succinyl-CoA (R00833, EC 5.4.99.2). Catalysed by methylmalonyl-CoA mutase: sbm (Cul05146_1205), mutA (Cul05146_1206).

Cysteine biosynthesis, serine => cysteine (module M00021, complete in this genome):
1. L-Serine => O-Acetyl-L-serine. L-Serine + Acetyl-CoA <=> O-Acetyl-L-serine + CoA (R00586, EC 2.3.1.30). Catalysed by serine O-acetyltransferase: cysE (Cul05146_1876).
2. O-Acetyl-L-serine + Hydrogen sulfide => L-Cysteine. O-Acetyl-L-serine + Hydrogen sulfide <=> L-Cysteine + Acetate (R00897, EC 2.5.1.47). Catalysed by cysteine synthase: Cul05146_1875.

Phosphate acetyltransferase-acetate kinase pathway, acetyl-CoA => acetate (module M00579, complete in this genome):
1. Acetyl-CoA <=> Acetyl phosphate. Acetyl-CoA + Orthophosphate <=> CoA + Acetyl phosphate (R00230, EC 2.3.1.8). Catalysed by phosphate acetyltransferase: eutD (Cul05146_2023).
2. Acetyl phosphate <=> Acetate. ATP + Acetate <=> ADP + Acetyl phosphate (R00315, EC 2.7.2.1). Catalysed by acetate kinase: ackA (Cul05146_2022).

Reductive pentose phosphate cycle (Calvin cycle) (module M00165, partly present):
1. CO2 + D-Ribulose 1,5-bisphosphate => 3-Phospho-D-glycerate. Reaction R00024.
2. 3-Phospho-D-glycerate <=> 3-Phospho-D-glyceroyl phosphate. Reaction R01512 (pgk), as in step 7 of module M00001.
3. 3-Phospho-D-glyceroyl phosphate <=> D-Glyceraldehyde 3-phosphate. Reaction R01061 (gap, gapA), as in step 6 of module M00001.
4. D-Glyceraldehyde 3-phosphate <=> Glycerone phosphate. Reaction R01015 (tpiA), as in step 5 of module M00001.
5. D-Glyceraldehyde 3-phosphate + Glycerone phosphate <=> D-Fructose 1,6-bisphosphate. Reaction R01068 (fbaA), as in step 4 of module M00001.
6. D-Fructose 1,6-bisphosphate => D-Fructose 6-phosphate. D-Fructose 1,6-bisphosphate + H2O <=> D-Fructose 6-phosphate + Orthophosphate (R00762, EC 3.1.3.11). Catalysed by fructose-1,6-bisphosphatase II: glpX (Cul05146_0844).
7. D-Fructose 6-phosphate + D-Glyceraldehyde 3-phosphate <=> D-Erythrose 4-phosphate + D-Xylulose 5-phosphate. Reaction R01067 (tkt), as in step 8 of module M00004.
8. D-Erythrose 4-phosphate + Glycerone phosphate => Sedoheptulose 1,7-bisphosphate. Sedoheptulose 1,7-bisphosphate <=> Glycerone phosphate + D-Erythrose 4-phosphate (R01829, EC 4.1.2.13). Catalysed by fructose-bisphosphate aldolase, class II: fbaA.
9. From the product of step 7: D-Erythrose 4-phosphate + D-Fructose 6-phosphate <=> Sedoheptulose 7-phosphate + D-Glyceraldehyde 3-phosphate. Reaction R08575 (tal), as in step 7 of module M00004.
10. From the product of step 8: Sedoheptulose 1,7-bisphosphate => Sedoheptulose 7-phosphate. Reaction R01845.
11. Sedoheptulose 7-phosphate + D-Glyceraldehyde 3-phosphate <=> D-Ribose 5-phosphate + D-Xylulose 5-phosphate. Reaction R01641 (tkt), as in step 6 of module M00004.
12. D-Ribose 5-phosphate <=> D-Ribulose 5-phosphate. Reaction R01056 (ripB), as in step 5 of module M00004.
13. From the product of step 11: D-Xylulose 5-phosphate <=> D-Ribulose 5-phosphate. Reaction R01529 (rpe), as in step 4 of module M00004.
14. D-Ribulose 5-phosphate => D-Ribulose 1,5-bisphosphate. Reaction R01523.

Further reactions:
Acetyl-CoA => Malonyl-CoA. ATP + Acetyl-CoA + HCO3- <=> ADP + Orthophosphate + Malonyl-CoA (R00742, EC 6.4.1.2). Catalysed by acetyl-CoA/propionyl-CoA/long-chain acyl-CoA carboxylase, biotin carboxylase, biotin carboxyl carrier protein: accBC.
Phosphoenolpyruvate => Oxaloacetate. Orthophosphate + Oxaloacetate <=> H2O + Phosphoenolpyruvate + CO2 (R00345, EC 4.1.1.31). Catalysed by phosphoenolpyruvate carboxylase: ppc (Cul05146_1243).
(2S)-Ethylmalonyl-CoA <=> (2R)-Ethylmalonyl-CoA (R09979, EC 5.1.99.1). Catalysed by methylmalonyl-CoA/ethylmalonyl-CoA epimerase: Cul05146_0968.
Pyruvate => Oxaloacetate. ATP + Pyruvate + HCO3- <=> ADP + Orthophosphate + Oxaloacetate (R00344, EC 6.4.1.1). Catalysed by pyruvate carboxylase: pyc (Cul05146_0563).
Hydrogen peroxide => Oxygen. 2 Hydrogen peroxide <=> Oxygen + 2 H2O (R00009, EC 1.11.1.6). Catalysed by catalase: katA (Cul05146_0247).
Glycine => L-Serine. 5,10-Methylenetetrahydrofolate + Glycine + H2O <=> Tetrahydrofolate + L-Serine (R00945, EC 2.1.2.1). Catalysed by glycine hydroxymethyltransferase: glyA (Cul05146_0834).
Formate + Tetrahydrofolate => 10-Formyltetrahydrofolate. Tetrahydrofolate + Formate + ATP <=> ADP + Orthophosphate + 10-Formyltetrahydrofolate (R00943, EC 6.3.4.3). Catalysed by formate--tetrahydrofolate ligase: fhs (Cul05146_1181).
10-Formyltetrahydrofolate => 5,10-Methenyltetrahydrofolate. 5,10-Methenyltetrahydrofolate + H2O <=> 10-Formyltetrahydrofolate + H+ (R01655, EC 3.5.4.9). Catalysed by methylenetetrahydrofolate dehydrogenase (NADP+) / methenyltetrahydrofolate cyclohydrolase: folD (Cul05146_0531).
5,10-Methenyltetrahydrofolate => 5,10-Methylenetetrahydrofolate. 5,10-Methylenetetrahydrofolate + NADP+ <=> 5,10-Methenyltetrahydrofolate + NADPH (R01220, EC 1.5.1.5). Catalysed by methylenetetrahydrofolate dehydrogenase (NADP+) / methenyltetrahydrofolate cyclohydrolase: folD.
5,10-Methylenetetrahydrofolate => 5-Methyltetrahydrofolate. 5-Methyltetrahydrofolate + NAD+ <=> 5,10-Methylenetetrahydrofolate + NADH + H+ (R07168, EC 1.5.1.54). Catalysed by methylenetetrahydrofolate reductase (NADH): metF (Cul05146_1567).
D-Ribose 5-phosphate <=> 5-Phospho-alpha-D-ribose 1-diphosphate. ATP + D-Ribose 5-phosphate <=> AMP + 5-Phospho-alpha-D-ribose 1-diphosphate (R01049, EC 2.7.6.1). Catalysed by ribose-phosphate pyrophosphokinase: prs (Cul05146_0807).
(Z)-But-2-ene-1,2,3-tricarboxylate <=> (2S,3R)-3-Hydroxybutane-1,2,3-tricarboxylate. (2S,3R)-3-Hydroxybutane-1,2,3-tricarboxylate <=> (Z)-But-2-ene-1,2,3-tricarboxylate + H2O (R04425, EC 4.2.1.99). Catalysed by aconitate hydratase A / 2-methylisocitrate dehydratase: acn.
Pyruvate => Acetyl-CoA. Pyruvate + CoA + NAD+ <=> Acetyl-CoA + CO2 + NADH + H+ (R00209, EC 1.2.1.104). Catalysed by pyruvate dehydrogenase E1 component: aceE (Cul05146_1642); dihydrolipoyl dehydrogenase: lpd; pyruvate dehydrogenase E2 component (dihydrolipoyllysine-residue acetyltransferase): aceF (Cul05146_1596).
2-Oxoglutarate => Succinyl-CoA. 2-Oxoglutarate + CoA + NAD+ <=> Succinyl-CoA + CO2 + NADH + H+ (R08549, EC 1.2.1.105). Catalysed by dihydrolipoyl dehydrogenase: lpd; multifunctional 2-oxoglutarate metabolism enzyme: odhA.
alpha-D-Glucose 6-phosphate <=> beta-D-Fructose 6-phosphate (R02740, EC 5.3.1.9). Catalysed by glucose-6-phosphate isomerase: pgi.
L-Serine => Ammonia + Pyruvate. L-Serine <=> Pyruvate + Ammonia (R00220, EC 4.3.1.17, 4.3.1.19). Catalysed by L-serine dehydratase: sdaA (Cul05146_0446), sdaB (Cul05146_1298); threonine dehydratase: ilvA (Cul05146_1533).
D-Gluconic acid => 6-Phospho-D-gluconate. ATP + D-Gluconic acid <=> ADP + 6-Phospho-D-gluconate (R01737, EC 2.7.1.12). Catalysed by gluconokinase: idnK (Cul05146_0207).

Modules complete in this genome:
Serine biosynthesis, glycerate-3P => serine (M00020)
Cysteine biosynthesis, serine => cysteine (M00021)
Citrate cycle, first carbon oxidation, oxaloacetate => 2-oxoglutarate (M00010)
Citrate cycle, second carbon oxidation, 2-oxoglutarate => oxaloacetate (M00011)
Glycolysis, core module involving three-carbon compounds (M00002)
Pentose phosphate pathway (Pentose phosphate cycle) (M00004)
PRPP biosynthesis, ribose-5P => PRPP (M00005)
Pentose phosphate pathway, oxidative phase, glucose-6P => ribulose-5P (M00006)
Glycolysis (Embden-Meyerhof pathway), glucose => pyruvate (M00001)
Pentose phosphate pathway, non-oxidative phase, fructose-6P => ribose-5P (M00007)
Citrate cycle (TCA cycle, Krebs cycle) (M00009)
Propanoyl-CoA metabolism, propanoyl-CoA => succinyl-CoA (M00741)
Glycine cleavage system (M00621)
Phosphate acetyltransferase-acetate kinase pathway, acetyl-CoA => acetate (M00579)
CAM (Crassulacean acid metabolism), dark (M00168)
Pyruvate oxidation, pyruvate => acetyl-CoA (M00307)
